AGORA2 Escherichia coli KTE172: Glycolysis/gluconeogenesis
Organism: Escherichia coli KTE172
32 reactions and 40 genes.

- H2O + Salicin 6-phosphate => 2-(Hydroxymethyl)phenol + D-Glucose 6-phosphate in the cytosol. 6-phospho-beta-glucosidase (EC 3.2.1.86), encoded by G434_RS14000. MetaNetX MNXR68225.
- D-Glucose 6-phosphate <=> beta-D-glucose 6-phosphate in the cytosol. alpha-D-Glucose 6-phosphate ketol-isomerase (EC 5.3.1.9), encoded by G434_RS08145. MetaNetX MNXR69084.
- beta-D-glucose 6-phosphate <=> D-Fructose 6-phosphate in the cytosol. beta-D-Glucose 6-phosphate ketol-isomerase (EC 5.3.1.9), encoded by G434_RS08145. MetaNetX MNXR82946.
- ATP + D-Fructose 6-phosphate => ADP + D-Fructose 1,6-bisphosphate + H+ in the cytosol. Phosphofructokinase (EC 2.7.1.11), encoded by 1279005.3.3271_22.peg or 1279005.3.791_23.peg. MetaNetX MNXR102507.
- D-Fructose 1,6-bisphosphate <=> Dihydroxyacetone phosphate + Glyceraldehyde 3-phosphate in the cytosol. Fructose-Bisphosphate Aldolase (EC 4.1.2.13), encoded by 1279005.3.1317_4.peg or 1279005.3.2166_5.peg or 1279005.3.2798_5.peg. Rhea 14732; KEGG R01068; MetaNetX MNXR99459.
- Dihydroxyacetone phosphate <=> Glyceraldehyde 3-phosphate in the cytosol. Triose-Phosphate Isomerase (EC 5.3.1.1), encoded by 1279005.3.3274_45.peg. KEGG R01015; MetaNetX MNXR104918.
- Glyceraldehyde 3-phosphate + NAD+ + phosphate <=> 3-Phospho-D-glyceroyl phosphate + H+ + NADH in the cytosol. Glyceraldehyde-3-Phosphate Dehydrogenase (EC 1.2.1.12, 1.2.1.59), encoded by 1279005.3.442_11.peg. Rhea 10303; KEGG R01061; MetaNetX MNXR100040.
- 3-Phospho-D-glyceroyl phosphate + H2O => 3-Phospho-D-glycerate + H+ + phosphate in the cytosol. Acylphosphatase (EC 3.6.1.7), encoded by G434_RS01010. KEGG R01515; MetaNetX MNXR95410.
- 3-Phospho-D-glycerate + ATP <=> 3-Phospho-D-glyceroyl phosphate + ADP in the cytosol. Phosphoglycerate Kinase (EC 2.7.2.3), encoded by 1279005.3.2167_30.peg. Rhea 14804; KEGG R01512; MetaNetX MNXR102538.
- D-Glycerate 2-phosphate <=> 3-Phospho-D-glycerate in the cytosol. Phosphoglycerate Mutase (EC 5.4.2.1, 5.4.2.11, 5.4.2.12), encoded by 1279005.3.3824_33.peg or 1279005.3.4678_33.peg. Rhea 15904; KEGG R01518; MetaNetX MNXR102547.
- D-Fructose 1,6-bisphosphate + H2O => D-Fructose 6-phosphate + phosphate in the cytosol. Fructose-Bisphosphatase (EC 3.1.3.11), encoded by 1279005.3.2176_10.peg or 1279005.3.3280_10.peg or 1279005.3.3587_8.peg. MetaNetX MNXR99465.
- D-Glucose 6-phosphate <=> D-Fructose 6-phosphate in the cytosol. Glucose-6-Phosphate Isomerase (EC 5.3.1.9), encoded by 1279005.3.1854_27.peg or 1279005.3.3380_27.peg. MetaNetX MNXR102535.
- D-Glucose 1-phosphate <=> D-Glucose 6-phosphate in the cytosol. Phosphoglucomutase (EC 5.4.2.2, 5.4.2.5, 5.4.2.8), encoded by G434_RS02385. KEGG R08639; MetaNetX MNXR102548.
- H2O + Salicin 6-phosphate => 2-(Hydroxymethyl)phenol + beta-D-glucose 6-phosphate in the cytosol. Salicin 6 phosphate glucohydrolase (EC 3.2.1.86), encoded by G434_RS15005 or G434_RS14000. MetaNetX MNXR54928.
- Arbutin 6-phosphate + H2O => D-Glucose 6-phosphate + Hydroquinone in the cytosol. Arbutin 6-phosphate glucohydrolase (EC 3.2.1.86), encoded by G434_RS14000. MetaNetX MNXR80352.
- Arbutin 6-phosphate + H2O => beta-D-glucose 6-phosphate + Hydroquinone in the cytosol. Arbutin 6-phosphate glucohydrolase (EC 3.2.1.86), encoded by G434_RS15005 or G434_RS14000. MetaNetX MNXR79708.
- Acetate + ATP + CoA => Acetyl-CoA + AMP + Diphosphate in the cytosol. Acetyl Coenzyme A Synthetase (EC 6.2.1.1), encoded by G434_RS07930. Rhea 23179; KEGG R00235; MetaNetX MNXR95413.
- S-Acetyldihydrolipoamide + CoA <=> Acetyl-CoA + dihydrolipoamide in the cytosol. pyruvate dehydrogenase (dihydrolipoamide) reversible (EC 2.3.1.12), encoded by G434_RS05545. MetaNetX MNXR55828.
- dihydrolipoamide + NAD+ => H+ + lipoamide + NADH in the cytosol. pyruvate dehydrogenase (dihydrolipoamide dehydrogenase) (EC 1.8.1.4), encoded by G434_RS05540 or G434_RS05540 or G434_RS04435. MetaNetX MNXR55548.
- Ethanol + NAD+ <=> Acetaldehyde + H+ + NADH in the cytosol. alcohol dehydrogenase (ethanol) (EC 1.1.1.1, 1.1.1.71), encoded by G434_RS23030 or G434_RS06975 or G434_RS21850 or G434_RS10320 or G434_RS04315. Rhea 25293; KEGG R00754; MetaNetX MNXR95725.
- 6-Phospho-beta-D-glucosyl-(1,4)-D-glucose + H2O => D-Glucose 6-phosphate + D-glucose in the cytosol. 6-phospho-beta-glucosidase (EC 3.2.1.86), encoded by G434_RS14000. MetaNetX MNXR93692.
- beta D-glucose <=> D-glucose in the cytosol. aldose 1-epimerase (glucose), reversible (EC 5.1.3.3), encoded by G434_RS02070. MetaNetX MNXR93728.
- ATP + D-glucose => ADP + D-Glucose 6-phosphate + H+ in the cytosol. Hexokinase (D-Glucose:ATP) (EC 2.7.1.1, 2.7.1.2), encoded by G434_RS16550. Rhea 17828; KEGG R00299; MetaNetX MNXR100612.
- D-Glycerate 2-phosphate <=> H2O + Phosphoenolpyruvate in the cytosol. Enolase (EC 4.2.1.11), encoded by 1279005.3.2004_3.peg. Rhea 10167; KEGG R00658; MetaNetX MNXR97932.
- ADP + H+ + Phosphoenolpyruvate => ATP + Pyruvate in the cytosol. Pyruvate Kinase (EC 2.7.1.40), encoded by 1279005.3.744_36.peg or 1279005.3.931_36.peg. Rhea 18160; KEGG R00200; MetaNetX MNXR103371.
- L-lactate + NAD+ <=> H+ + NADH + Pyruvate in the cytosol. L-Lactate Dehydrogenase (EC 1.1.1.27), encoded by G434_RS10245. Rhea 23447; KEGG R00703; MetaNetX MNXR101040.
- ATP + H2O + Pyruvate => AMP + 2 H+ + Phosphoenolpyruvate + phosphate in the cytosol. phosphoenolpyruvate synthase (EC 2.7.9.2), encoded by G434_RS20580. MetaNetX MNXR4414.
- ATP + D-Fructose 1-phosphate => ADP + D-Fructose 1,6-bisphosphate + H+ in the cytosol. fructose-1-phosphate kinase (EC 2.7.1.56), encoded by G434_RS17580 and unknown gene. MetaNetX MNXR2301.
- D-Glucose 1-phosphate + H2O => D-glucose + phosphate in the cytosol. Glucose-1-phosphatase, irreversible, encoded by G434_RS00880.
- ATP + D-Glucose 1-phosphate + H+ => ADP alpha-D-glucoside(2-) + Diphosphate in the cytosol. glucose-1-phosphate adenylyltransferase (EC 2.7.7.27), encoded by unknown gene and G434_RS11315. MetaNetX MNXR33815.
- ATP + beta D-glucose => ADP + beta-D-glucose 6-phosphate + H+ in the cytosol. ATPD-glucose 6-phosphotransferase (EC 2.7.1.1), encoded by G434_RS16550. MetaNetX MNXR5673.
- ATP + D-Tagatose 6-phosphate => ADP + H+ + D-Tagatose 1,6-biphosphate in the cytosol. Phosphofructokinase (EC 2.7.1.11), encoded by (unknown gene and G434_RS17580) or G434_RS08700. MetaNetX MNXR4173.